Pathway: Biosynthesis of secondary metabolites - Lutra lutra (Eurasian river otter) (part 1 of 3)
KEGG pathway llv01110
Organism: Lutra lutra (Eurasian river otter) (Eukaryotes > Animals > Mammals > Carnivora)
Derived from the reference map by orthology, which does not show that the pathway is active here.
Class: Pathway map

## Heme biosynthesis, animals and fungi, glycine => heme (module M00868, complete in this genome)
Step 1: Glycine <=> 5-Aminolevulinate. Succinyl-CoA + Glycine <=> 5-Aminolevulinate + CoA + CO2 (R00830, EC 2.3.1.37). Catalysed by 5-aminolevulinate synthase: ALAS1 (125079182).
Step 2: 5-Aminolevulinate <=> Porphobilinogen. 2 5-Aminolevulinate <=> Porphobilinogen + 2 H2O (R00036, EC 4.2.1.24). Catalysed by porphobilinogen synthase: ALAD (125083295).
Step 3: Porphobilinogen <=> Hydroxymethylbilane. 4 Porphobilinogen + H2O <=> Hydroxymethylbilane + 4 Ammonia (R00084, EC 2.5.1.61). Catalysed by hydroxymethylbilane synthase: HMBS (125110279).
Step 4: Hydroxymethylbilane <=> Uroporphyrinogen III. Hydroxymethylbilane <=> Uroporphyrinogen III + H2O (R03165, EC 4.2.1.75). Catalysed by uroporphyrinogen-III synthase: UROS (125084942).
Step 5: Uroporphyrinogen III <=> Coproporphyrinogen III. Uroporphyrinogen III <=> Coproporphyrinogen III + 4 CO2 (R03197, EC 4.1.1.37). Catalysed by uroporphyrinogen decarboxylase: UROD (125097154).
Step 6: Coproporphyrinogen III <=> Protoporphyrinogen IX. Coproporphyrinogen III + Oxygen <=> Protoporphyrinogen IX + 2 CO2 + 2 H2O (R03220, EC 1.3.3.3). Catalysed by coproporphyrinogen III oxidase: CPOX (125096124).
Step 7: Protoporphyrinogen IX <=> Protoporphyrin. Protoporphyrinogen IX + 3 Oxygen <=> Protoporphyrin + 3 Hydrogen peroxide (R03222, EC 1.3.3.4). Catalysed by protoporphyrinogen/coproporphyrinogen III oxidase: PPOX (125085765).
Step 8: Protoporphyrin <=> Heme. Protoporphyrin + Fe2+ <=> Heme + 2 H+ (R00310, EC 4.98.1.1). Catalysed by protoporphyrin/coproporphyrin ferrochelatase: FECH (125082259).

## C5 isoprenoid biosynthesis, mevalonate pathway (module M00095, complete in this genome)
Step 1: Acetyl-CoA <=> Acetoacetyl-CoA. 2 Acetyl-CoA <=> CoA + Acetoacetyl-CoA (R00238, EC 2.3.1.16, 2.3.1.9). Catalysed by acetyl-CoA C-acetyltransferase: ACAT1 (125079946), ACAT2 (125101877); acetyl-CoA acyltransferase 2: ACAA2 (125081701); acetyl-CoA acyltransferase: HADHB (125108851); acetyl-CoA acyltransferase 1: ACAA1 (125106501).
Step 2: Acetoacetyl-CoA + Acetyl-CoA <=> (S)-3-Hydroxy-3-methylglutaryl-CoA. (S)-3-Hydroxy-3-methylglutaryl-CoA + CoA <=> Acetyl-CoA + H2O + Acetoacetyl-CoA (R01978, EC 2.3.3.10). Catalysed by hydroxymethylglutaryl-CoA synthase: HMGCS2 (125098821), HMGCS1 (125100163).
Step 3: (S)-3-Hydroxy-3-methylglutaryl-CoA <=> (R)-Mevalonate. (R)-Mevalonate + CoA + 2 NADP+ <=> (S)-3-Hydroxy-3-methylglutaryl-CoA + 2 NADPH + 2 H+ (R02082, EC 1.1.1.34). Catalysed by hydroxymethylglutaryl-CoA reductase (NADPH): HMGCR (125100135).
Step 4: (R)-Mevalonate <=> (R)-5-Phosphomevalonate. ATP + (R)-Mevalonate <=> ADP + (R)-5-Phosphomevalonate (R02245, EC 2.7.1.36). Catalysed by mevalonate kinase: MVK (125082043).
Step 5: (R)-5-Phosphomevalonate <=> (R)-5-Diphosphomevalonate. ATP + (R)-5-Phosphomevalonate <=> ADP + (R)-5-Diphosphomevalonate (R03245, EC 2.7.4.2). Catalysed by phosphomevalonate kinase: PMVK (125086358).
Step 6: (R)-5-Diphosphomevalonate <=> Isopentenyl diphosphate. ATP + (R)-5-Diphosphomevalonate <=> ADP + Orthophosphate + Isopentenyl diphosphate + CO2 (R01121, EC 4.1.1.33). Catalysed by diphosphomevalonate decarboxylase: MVD (125088739).
Step 7: Isopentenyl diphosphate <=> Dimethylallyl diphosphate (R01123, EC 5.3.3.2). Catalysed by isopentenyl-diphosphate Delta-isomerase: 125096047, 125106068.

## C10-C20 isoprenoid biosynthesis, non-plant eukaryotes (module M00367, complete in this genome)
Step 1: Dimethylallyl diphosphate + Isopentenyl diphosphate <=> Geranyl diphosphate. Dimethylallyl diphosphate + Isopentenyl diphosphate <=> Diphosphate + Geranyl diphosphate (R01658, EC 2.5.1.1). Catalysed by farnesyl diphosphate synthase: FDPS (125085669); geranylgeranyl diphosphate synthase, type III: GGPS1 (125084303).
Step 2: Geranyl diphosphate + Isopentenyl diphosphate <=> trans,trans-Farnesyl diphosphate. Geranyl diphosphate + Isopentenyl diphosphate <=> Diphosphate + trans,trans-Farnesyl diphosphate (R02003, EC 2.5.1.10). Catalysed by farnesyl diphosphate synthase: FDPS; geranylgeranyl diphosphate synthase, type III: GGPS1.
Step 3: trans,trans-Farnesyl diphosphate + Isopentenyl diphosphate <=> Geranylgeranyl diphosphate. trans,trans-Farnesyl diphosphate + Isopentenyl diphosphate <=> Diphosphate + Geranylgeranyl diphosphate (R02061, EC 2.5.1.29). Catalysed by geranylgeranyl diphosphate synthase, type III: GGPS1.

## Ergocalciferol biosynthesis, FPP => ergosterol/ergocalciferol (module M00102, partly present)
Step 1: trans,trans-Farnesyl diphosphate <=> Presqualene diphosphate. 2 trans,trans-Farnesyl diphosphate <=> Diphosphate + Presqualene diphosphate (R00702, EC 2.5.1.21). Catalysed by farnesyl-diphosphate farnesyltransferase: FDFT1 (125092925).
Step 2: Presqualene diphosphate <=> Squalene. Presqualene diphosphate + NADPH + H+ <=> Diphosphate + Squalene + NADP+ (R02872, EC 2.5.1.21). Catalysed by farnesyl-diphosphate farnesyltransferase: FDFT1.
Step 3: Squalene <=> (S)-2,3-Epoxysqualene. Squalene + Oxygen + [Reduced NADPH---hemoprotein reductase] <=> (S)-2,3-Epoxysqualene + [Oxidized NADPH---hemoprotein reductase] + H2O (R02874, EC 1.14.14.17). Catalysed by squalene monooxygenase: SQLE (125097171).
Step 4: (S)-2,3-Epoxysqualene <=> Lanosterol (R03199, EC 5.4.99.7). Catalysed by lanosterol synthase: LSS (125093088).
Step 5: Lanosterol <=> 4,4-Dimethyl-5alpha-cholesta-8,14,24-trien-3beta-ol. Lanosterol + 3 [Reduced NADPH---hemoprotein reductase] + 3 Oxygen <=> 4,4-Dimethyl-5alpha-cholesta-8,14,24-trien-3beta-ol + Formate + 3 [Oxidized NADPH---hemoprotein reductase] + 4 H2O (R05640, EC 1.14.14.154). Catalysed by sterol 14alpha-demethylase: 125080667.
Step 6: 4,4-Dimethyl-5alpha-cholesta-8,14,24-trien-3beta-ol <=> 14-Demethyllanosterol. 14-Demethyllanosterol + NADP+ <=> 4,4-Dimethyl-5alpha-cholesta-8,14,24-trien-3beta-ol + NADPH + H+ (R05639, EC 1.3.1.70). Catalysed by Delta14-sterol reductase: TM7SF2 (125078164); Delta14-sterol reductase (lamin-B receptor): LBR (125085971).
Step 7: 14-Demethyllanosterol <=> 4alpha-Methylzymosterol-4-carboxylate. 14-Demethyllanosterol + 6 Ferrocytochrome b5 + 3 Oxygen + 6 H+ <=> 4alpha-Methylzymosterol-4-carboxylate + 6 Ferricytochrome b5 + 4 H2O (R07509, EC 1.14.18.9). Catalysed by methylsterol monooxygenase: MSMO1 (125093068).
Step 8: 4alpha-Methylzymosterol-4-carboxylate <=> 3-Keto-4-methylzymosterol. 4alpha-Methylzymosterol-4-carboxylate + NADP+ <=> 3-Keto-4-methylzymosterol + NADPH + H+ + CO2 (R07494, EC 1.1.1.170). Catalysed by sterol-4alpha-carboxylate 3-dehydrogenase (decarboxylating): NSDHL (125091933).
Step 9: 3-Keto-4-methylzymosterol <=> 4alpha-Methylzymosterol. 3-Keto-4-methylzymosterol + NADPH + H+ <=> 4alpha-Methylzymosterol + NADP+ (R07495, EC 1.1.1.270). Catalysed by 17beta-estradiol 17-dehydrogenase / 3beta-hydroxysteroid 3-dehydrogenase: HSD17B7 (125086086).
Step 10: 4alpha-Methylzymosterol <=> 4alpha-Carboxy-5alpha-cholesta-8,24-dien-3beta-ol. 4alpha-Methylzymosterol + 6 Ferrocytochrome b5 + 3 Oxygen + 6 H+ <=> 4alpha-Carboxy-5alpha-cholesta-8,24-dien-3beta-ol + 6 Ferricytochrome b5 + 4 H2O (R12403, EC 1.14.18.9). Catalysed by methylsterol monooxygenase: MSMO1.
Step 11: 4alpha-Carboxy-5alpha-cholesta-8,24-dien-3beta-ol <=> Zymosterone. 4alpha-Carboxy-5alpha-cholesta-8,24-dien-3beta-ol + NADP+ <=> Zymosterone + NADPH + H+ + CO2 (R12404, EC 1.1.1.170). Catalysed by sterol-4alpha-carboxylate 3-dehydrogenase (decarboxylating): NSDHL.
Step 12: Zymosterone <=> Zymosterol. Zymosterone + NADPH + H+ <=> Zymosterol + NADP+ (R12405, EC 1.1.1.270). Catalysed by 17beta-estradiol 17-dehydrogenase / 3beta-hydroxysteroid 3-dehydrogenase: HSD17B7.
Step 13: Zymosterol <=> Fecosterol. Reaction R04427. No gene is listed for this step.
Step 14: Fecosterol => Episterol. Reaction R07497. No gene is listed for this step.
Step 15: Episterol <=> 5-Dehydroepisterol. Episterol + 2 Ferrocytochrome b5 + Oxygen + 2 H+ <=> 5-Dehydroepisterol + 2 Ferricytochrome b5 + 2 H2O (R07491, EC 1.14.19.20). Catalysed by Delta7-sterol 5-desaturase: SC5D (125078720).
Step 16: 5-Dehydroepisterol <=> Ergosta-5,7,22,24(28)-tetraen-3beta-ol. Reaction R07506. No gene is listed for this step.
Step 17: Ergosta-5,7,22,24(28)-tetraen-3beta-ol <=> Ergosterol. Reaction R05641. No gene is listed for this step.
Step 18: Ergosterol => Vitamin D2. Ergosterol + hn <=> Vitamin D2 (R03677). Non-enzymatic.

## Photorespiration (module M00532, partly present)
Step 1: D-Ribulose 1,5-bisphosphate <=> 2-Phosphoglycolate + 3-Phospho-D-glycerate. Reaction R03140. No gene is listed for this step.
Step 2: 2-Phosphoglycolate <=> Glycolate. 2-Phosphoglycolate + H2O <=> Glycolate + Orthophosphate (R01334, EC 3.1.3.18). Catalysed by phosphoglycolate phosphatase: PGP (125090388), 125098166.
Step 3: Glycolate + Oxygen <=> Glyoxylate + Hydrogen peroxide (R00475, EC 1.1.3.15). Catalysed by (S)-2-hydroxy-acid oxidase: HAO2 (125098977), HAO1 (125109747).
Step 4: Hydrogen peroxide <=> Oxygen. 2 Hydrogen peroxide <=> Oxygen + 2 H2O (R00009, EC 1.11.1.6). Catalysed by catalase: CAT (125078629).
Step 5: From the product of step 3: Glyoxylate + L-Glutamate <=> 2-Oxoglutarate + Glycine. Glycine + 2-Oxoglutarate <=> Glyoxylate + L-Glutamate (R00372, EC 2.6.1.44). Catalysed by alanine-glyoxylate transaminase / (R)-3-amino-2-methylpropionate-pyruvate transaminase: AGXT2 (125100800); alanine-glyoxylate transaminase / serine-glyoxylate transaminase / serine-pyruvate transaminase: AGXT (125096069).
- Alternative to step 5: Glyoxylate => Glycine. L-Alanine + Glyoxylate <=> Pyruvate + Glycine (R00369, EC 2.6.1.44). Catalysed by alanine-glyoxylate transaminase / (R)-3-amino-2-methylpropionate-pyruvate transaminase: AGXT2; alanine-glyoxylate transaminase / serine-glyoxylate transaminase / serine-pyruvate transaminase: AGXT.
Step 6: Glycine <=> L-Serine. 5,10-Methylenetetrahydrofolate + Glycine + H2O <=> Tetrahydrofolate + L-Serine (R00945, EC 2.1.2.1). Catalysed by glycine hydroxymethyltransferase: 125081052, SHMT1 (125087936), 125092247, SHMT2 (125107350).
Step 7: L-Serine + Glyoxylate <=> Hydroxypyruvate + Glycine (R00588, EC 2.6.1.45). Catalysed by alanine-glyoxylate transaminase / serine-glyoxylate transaminase / serine-pyruvate transaminase: AGXT.
Step 8: Hydroxypyruvate <=> D-Glycerate. D-Glycerate + NAD+ <=> Hydroxypyruvate + NADH + H+ (R01388, EC 1.1.1.81). Catalysed by glyoxylate/hydroxypyruvate reductase: GRHPR (125083140). Alternatively: D-Glycerate + NADP+ <=> Hydroxypyruvate + NADPH + H+ (R01392, EC 1.1.1.79, 1.1.1.81). Catalysed by glyoxylate/hydroxypyruvate reductase: GRHPR.
Step 9: D-Glycerate <=> 3-Phospho-D-glycerate. Reaction R01514. No gene is listed for this step.
Step 10: From the product of step 7: Glycine <=> Ammonia. Glycine + Tetrahydrofolate + NAD+ <=> 5,10-Methylenetetrahydrofolate + Ammonia + CO2 + NADH + H+ (R01221, EC 1.4.1.27). Catalysed by glycine cleavage system P protein (glycine dehydrogenase): GLDC (125083940); dihydrolipoyl dehydrogenase: DLD (125081311); glycine cleavage system T protein (aminomethyltransferase): AMT (125080154); glycine cleavage system H protein: 125094216.

## Ornithine-ammonia cycle (module M00978, partly present)
Step 1: Ammonia <=> L-Glutamine. ATP + L-Glutamate + Ammonia <=> ADP + Orthophosphate + L-Glutamine (R00253, EC 6.3.1.2). Catalysed by glutamine synthetase: 125079893, GLUL (125085799), 125098725.
Step 2: L-Glutamine <=> Carbamoyl phosphate. 2 ATP + L-Glutamine + HCO3- + H2O <=> 2 ADP + Orthophosphate + L-Glutamate + Carbamoyl phosphate (R00575, EC 6.3.5.5). Catalysed by carbamoyl-phosphate synthase / aspartate carbamoyltransferase / dihydroorotase: CAD (125108295).
Step 3: Carbamoyl phosphate <=> L-Citrulline. Carbamoyl phosphate + L-Ornithine <=> Orthophosphate + L-Citrulline (R01398, EC 2.1.3.3). Catalysed by ornithine carbamoyltransferase: OTC (125092344).
Step 4: L-Citrulline <=> N-(L-Arginino)succinate. ATP + L-Citrulline + L-Aspartate <=> AMP + Diphosphate + N-(L-Arginino)succinate (R01954, EC 6.3.4.5). Catalysed by argininosuccinate synthase: ASS1 (125083550), 125093322.
Step 5: N-(L-Arginino)succinate <=> L-Arginine. N-(L-Arginino)succinate <=> Fumarate + L-Arginine (R01086, EC 4.3.2.1). Catalysed by argininosuccinate lyase: ASL (125090940).
Step 6: L-Arginine <=> CO2 + Ammonia. Reaction R13308. No gene is listed for this step.

## Glyoxylate cycle (module M00012, partly present)
Step 1: Acetyl-CoA + Oxaloacetate <=> Citrate. Citrate + CoA <=> Acetyl-CoA + H2O + Oxaloacetate (R00351, EC 2.3.3.1). Catalysed by citrate synthase: CS (125106748).
Step 2: Citrate <=> cis-Aconitate. Citrate <=> cis-Aconitate + H2O (R01325, EC 4.2.1.3). Catalysed by aconitate hydratase: ACO1 (125083629), ACO2 (125107086).
Step 3: cis-Aconitate <=> Isocitrate. Isocitrate <=> cis-Aconitate + H2O (R01900, EC 4.2.1.3). Catalysed by aconitate hydratase: ACO1, ACO2.
Step 4: Isocitrate <=> Glyoxylate. Reaction R00479. No gene is listed for this step.
Step 5: Acetyl-CoA + Glyoxylate => (S)-Malate. Reaction R00472 or R00473 then R10612. No gene is listed for this step.
Step 6: (S)-Malate <=> Oxaloacetate. (S)-Malate + NAD+ <=> Oxaloacetate + NADH + H+ (R00342, EC 1.1.1.37). Catalysed by malate dehydrogenase: 125097990, MDH1 (125108491); malate dehydrogenase: MDH2 (125090971).

## Further reactions
- Obtusifoliol <=> 4alpha-Methyl-5alpha-ergosta-8,14,24(28)-trien-3beta-ol. Obtusifoliol + 3 [Reduced NADPH---hemoprotein reductase] + 3 Oxygen <=> 4alpha-Methyl-5alpha-ergosta-8,14,24(28)-trien-3beta-ol + Formate + 3 [Oxidized NADPH---hemoprotein reductase] + 4 H2O (R05731, EC 1.14.14.154). Catalysed by sterol 14alpha-demethylase: 125080667.
- 4alpha-Methyl-5alpha-ergosta-8,14,24(28)-trien-3beta-ol <=> 4alpha-Methylfecosterol. 4alpha-Methyl-5alpha-ergosta-8,14,24(28)-trien-3beta-ol + NADPH + H+ <=> 4alpha-Methylfecosterol + NADP+ (R07483, EC 1.3.1.70). Catalysed by Delta14-sterol reductase: TM7SF2.
- 4alpha-Methylfecosterol <=> 24-Methylenelophenol (R07484, EC 5.3.3.5). Catalysed by cholestenol Delta-isomerase: EBP (125091656).
- Delta7-Avenasterol <=> 5-Dehydroavenasterol. Delta7-Avenasterol + 2 Ferrocytochrome b5 + Oxygen + 2 H+ <=> 5-Dehydroavenasterol + 2 Ferricytochrome b5 + 2 H2O (R07486, EC 1.14.19.20). Catalysed by Delta7-sterol 5-desaturase: SC5D.
- 5-Dehydroavenasterol <=> Isofucosterol (R07487, EC 1.3.1.21). Catalysed by 7-dehydrocholesterol reductase: DHCR7 (125110315).
- Isofucosterol <=> beta-Sitosterol. Isofucosterol + NADPH + H+ <=> beta-Sitosterol + NADP+ (R07488, EC 1.3.1.-). Catalysed by Delta24-sterol reductase: DHCR24 (125097788).
- 5-Dehydroepisterol <=> 24-Methylenecholesterol (R07492, EC 1.3.1.21). Catalysed by 7-dehydrocholesterol reductase: DHCR7.
- 24-Methylenecholesterol <=> Campesterol. 24-Methylenecholesterol + NADPH + H+ <=> Campesterol + NADP+ (R07493, EC 1.3.1.-). Catalysed by Delta24-sterol reductase: DHCR24.
- OPC8-CoA <=> trans-2-Enoyl-OPC8-CoA. OPC8-CoA + FAD <=> trans-2-Enoyl-OPC8-CoA + FADH2 (R07888, EC 1.3.3.6). Catalysed by acyl-CoA oxidase: ACOX1 (125086641), ACOX3 (125093501).
- 3-Oxo-OPC8-CoA <=> OPC6-CoA. OPC6-CoA + Acetyl-CoA <=> CoA + 3-Oxo-OPC8-CoA (R07891, EC 2.3.1.16). Catalysed by acetyl-CoA acyltransferase 1: ACAA1.
- OPC6-CoA <=> trans-2-Enoyl-OPC6-CoA. OPC6-CoA + FAD <=> trans-2-Enoyl-OPC6-CoA + FADH2 (R07892, EC 1.3.3.6). Catalysed by acyl-CoA oxidase: ACOX1, ACOX3.
- 3-Oxo-OPC6-CoA <=> OPC4-CoA. OPC4-CoA + Acetyl-CoA <=> CoA + 3-Oxo-OPC6-CoA (R07895, EC 2.3.1.16). Catalysed by acetyl-CoA acyltransferase 1: ACAA1.
- OPC4-CoA <=> trans-2-Enoyl-OPC4-CoA. OPC4-CoA + FAD <=> trans-2-Enoyl-OPC4-CoA + FADH2 (R07896, EC 1.3.3.6). Catalysed by acyl-CoA oxidase: ACOX1, ACOX3.
- 3-Oxo-OPC4-CoA <=> (+)-7-Isojasmonic acid CoA. (+)-7-Isojasmonic acid CoA + Acetyl-CoA <=> CoA + 3-Oxo-OPC4-CoA (R07899, EC 2.3.1.16). Catalysed by acetyl-CoA acyltransferase 1: ACAA1.
- 3-Methyl-2-oxobutanoic acid <=> L-Valine. L-Valine + 2-Oxoglutarate <=> 3-Methyl-2-oxobutanoic acid + L-Glutamate (R01214, EC 2.6.1.42). Catalysed by branched-chain amino acid aminotransferase: BCAT2 (125089078), BCAT1 (125106240).
- (S)-3-Methyl-2-oxopentanoic acid <=> L-Isoleucine. L-Isoleucine + 2-Oxoglutarate <=> (S)-3-Methyl-2-oxopentanoic acid + L-Glutamate (R02199, EC 2.6.1.42). Catalysed by branched-chain amino acid aminotransferase: BCAT2, BCAT1.
- L-Glutamate <=> L-Glutamyl-tRNA(Glu). tRNA(Glu) + L-Glutamate + ATP <=> L-Glutamyl-tRNA(Glu) + Diphosphate + AMP (R05578, EC 6.1.1.17). Catalysed by glutamyl-tRNA synthetase: EARS2 (125090854); bifunctional glutamyl/prolyl-tRNA synthetase: EPRS1 (125085494).
- Riboflavin <=> FMN. ATP + Riboflavin <=> ADP + FMN (R00549, EC 2.7.1.26). Catalysed by riboflavin kinase: RFK (125083436).
- FMN <=> FAD. ATP + FMN <=> Diphosphate + FAD (R00161, EC 2.7.7.2). Catalysed by FAD synthetase: FLAD1 (125086012).
- 4-Hydroxybenzoate + all-trans-Polyprenyl diphosphate <=> 4-Hydroxy-3-polyprenylbenzoate. all-trans-Polyprenyl diphosphate + 4-Hydroxybenzoate <=> 4-Hydroxy-3-polyprenylbenzoate + Diphosphate (R05000, EC 2.5.1.39). Catalysed by 4-hydroxybenzoate polyprenyltransferase: COQ2 (125093935).
- 2-Methoxy-6-all-trans-polyprenyl-1,4-benzoquinol <=> 5-Methoxy-2-methyl-3-(all-trans-polyprenyl)benzene-1,4-diol. S-Adenosyl-L-methionine + 2-Methoxy-6-all-trans-polyprenyl-1,4-benzoquinol <=> S-Adenosyl-L-homocysteine + 5-Methoxy-2-methyl-3-(all-trans-polyprenyl)benzene-1,4-diol (R09737, EC 2.1.1.201). Catalysed by 2-methoxy-6-polyprenyl-1,4-benzoquinol methylase: COQ5 (125082467).
- 5-Methoxy-2-methyl-3-(all-trans-polyprenyl)benzene-1,4-diol <=> 3-Demethylubiquinol. 5-Methoxy-2-methyl-3-(all-trans-polyprenyl)benzene-1,4-diol + Reduced acceptor + Oxygen <=> 3-Demethylubiquinol + Acceptor + H2O (R12067, EC 1.14.99.60). Catalysed by 3-demethoxyubiquinol 3-hydroxylase: COQ7 (125091099).
- D-Fructose 6-phosphate <=> D-Mannose 6-phosphate. D-Mannose 6-phosphate <=> D-Fructose 6-phosphate (R00772, EC 5.3.1.8). Catalysed by mannose-6-phosphate isomerase: MPI (125103823).
- D-Mannose 6-phosphate <=> D-Mannose 1-phosphate (R01818, EC 5.4.2.8). Catalysed by phosphomannomutase: PMM2 (125090167), PMM1 (125107181).
- D-Mannose 1-phosphate <=> GDP-mannose. GTP + D-Mannose 1-phosphate <=> Diphosphate + GDP-mannose (R00885, EC 2.7.7.13). Catalysed by mannose-1-phosphate guanylyltransferase: GMPPB (125080095), 125090266, GMPPA (125095892).
- L-Galactose <=> L-Galactono-1,4-lactone. L-Galactose + NAD+ <=> L-Galactono-1,4-lactone + NADH + H+ (R07675, EC 1.1.1.122). Catalysed by D-threo-aldose 1-dehydrogenase: HSD17B14 (125089079).
- L-Methionine <=> S-Adenosyl-L-methionine. Orthophosphate + Diphosphate + S-Adenosyl-L-methionine <=> ATP + L-Methionine + H2O (R00177, EC 2.5.1.6). Catalysed by S-adenosylmethionine synthetase: MAT1A (125085151), MAT2B (125099706).
- L-Tryptophan <=> Tryptamine. L-Tryptophan <=> Tryptamine + CO2 (R00685, EC 4.1.1.105, 4.1.1.28). Catalysed by aromatic-L-amino-acid/L-tryptophan decarboxylase: DDC (125080999).
- Amylose <=> Starch (R02110, EC 2.4.1.18). Catalysed by 1,4-alpha-glucan branching enzyme: GBE1 (125095679).
- L-Aspartate <=> beta-Alanine. L-Aspartate <=> beta-Alanine + CO2 (R00489, EC 4.1.1.11, 4.1.1.15). Catalysed by glutamate decarboxylase: 125082598, GAD1 (125096055), GAD2 (125106317); sulfinoalanine decarboxylase / aspartate 1-decarboxylase: GADL1 (125105452), CSAD (125107569).
- dTDP-glucose <=> dTDP-4-oxo-6-deoxy-D-glucose. dTDP-glucose <=> dTDP-4-oxo-6-deoxy-D-glucose + H2O (R06513, EC 4.2.1.46). Catalysed by dTDP-glucose 4,6-dehydratase: TGDS (125094755).
- Phenylpyruvate <=> L-Phenylalanine. L-Phenylalanine + 2-Oxoglutarate <=> Phenylpyruvate + L-Glutamate (R00694, EC 2.6.1.1, 2.6.1.5). Catalysed by tyrosine aminotransferase: TAT (125088810); aspartate aminotransferase, cytoplasmic: GOT1 (125084812), GOT1L1 (125092746); aspartate aminotransferase, mitochondrial: GOT2 (125089381).
- 24-Methylenecholesterol <=> 24-epi-Campesterol. 24-Methylenecholesterol + NADPH + H+ <=> 24-epi-Campesterol + NADP+ (R11096, EC 1.3.1.-). Catalysed by Delta24-sterol reductase: DHCR24.
- trans,trans-Farnesyl diphosphate <=> ditrans,polycis-Polyprenyl diphosphate. trans,trans-Farnesyl diphosphate + n Isopentenyl diphosphate <=> ditrans,polycis-Polyprenyl diphosphate + n Diphosphate (R05556, EC 2.5.1.87). Catalysed by ditrans,polycis-polyprenyl diphosphate synthase: DHDDS (125097776); dehydrodolichyl diphosphate syntase complex subunit NUS1: NUS1 (125102983).
- trans,trans-Farnesyl diphosphate <=> all-trans-Decaprenyl diphosphate. trans,trans-Farnesyl diphosphate + 7 Isopentenyl diphosphate <=> all-trans-Decaprenyl diphosphate + 7 Diphosphate (R09249, EC 2.5.1.91). Catalysed by decaprenyl-diphosphate synthase subunit 1: 125096262, PDSS1 (125106319); decaprenyl-diphosphate synthase subunit 2: PDSS2 (125102471).
- trans,trans-Farnesyl diphosphate <=> S-Farnesyl protein. trans,trans-Farnesyl diphosphate + Protein-cysteine <=> S-Farnesyl protein + Diphosphate (R09844, EC 2.5.1.58). Catalysed by protein farnesyltransferase subunit beta: FNTB (125103717); protein farnesyltransferase/geranylgeranyltransferase type-1 subunit alpha: 125086386, FNTA (125092813), 125093202, 125103795.
- S-Farnesyl protein <=> Protein C-terminal S-farnesyl-L-cysteine. S-Farnesyl protein + H2O <=> Protein C-terminal S-farnesyl-L-cysteine + Peptide (R09845, EC 3.4.24.84). Catalysed by STE24 endopeptidase: ZMPSTE24 (125098318); intramembrane prenyl-peptidase: RCE1 (125079512).
- Protein C-terminal S-farnesyl-L-cysteine <=> Protein C-terminal S-farnesyl-L-cysteine methyl ester. S-Adenosyl-L-methionine + Protein C-terminal S-farnesyl-L-cysteine <=> S-Adenosyl-L-homocysteine + Protein C-terminal S-farnesyl-L-cysteine methyl ester (R04496, EC 2.1.1.100). Catalysed by protein-S-isoprenylcysteine O-methyltransferase: ICMT (125097842).
- Farnesylcysteine <=> 2-trans,6-trans-Farnesal. Farnesylcysteine + Oxygen + H2O <=> 2-trans,6-trans-Farnesal + L-Cysteine + Hydrogen peroxide (R09562, EC 1.8.3.5, 1.8.3.6). Catalysed by prenylcysteine oxidase / farnesylcysteine lyase: PCYOX1L (125100698), PCYOX1 (125108533).
- Lanosterol <=> 4,4-Dimethyl-5alpha-cholesta-8,14,24-trien-3beta-ol. Lanosterol + 6 Reduced ferredoxin + 6 H+ + 3 Oxygen <=> 4,4-Dimethyl-5alpha-cholesta-8,14,24-trien-3beta-ol + Formate + 6 Oxidized ferredoxin + 4 H2O (R12323, EC 1.14.15.36). Catalysed by sterol 14alpha-demethylase: 125080667.
- Zymosterol <=> 5alpha-Cholest-8-en-3beta-ol. Zymosterol + NADPH + H+ <=> 5alpha-Cholest-8-en-3beta-ol + NADP+ (R07498, EC 1.3.1.72). Catalysed by Delta24-sterol reductase: DHCR24.
- Acyl-carrier protein + Malonyl-CoA <=> Malonyl-[acyl-carrier protein]. Malonyl-CoA + Acyl-carrier protein <=> CoA + Malonyl-[acyl-carrier protein] (R01626, EC 2.3.1.39). Catalysed by [acyl-carrier-protein] S-malonyltransferase: MCAT (125106485).
- Acetyl-CoA + Oxaloacetate <=> Citrate. ATP + Citrate + CoA <=> ADP + Orthophosphate + Acetyl-CoA + Oxaloacetate (R00352, EC 2.3.3.8). Catalysed by ATP citrate (pro-S)-lyase: ACLY (125087875).
- Acetyl-CoA <=> Malonyl-CoA. ATP + Acetyl-CoA + HCO3- <=> ADP + Orthophosphate + Malonyl-CoA (R00742, EC 6.4.1.2). Catalysed by acetyl-CoA carboxylase / biotin carboxylase 2: ACACB (125081691); acetyl-CoA carboxylase / biotin carboxylase 1: ACACA (125087711).
- Acetaldehyde <=> Acetate. Acetaldehyde + NAD+ + H2O <=> Acetate + NADH + H+ (R00710, EC 1.2.1.3). Catalysed by aldehyde dehydrogenase (NAD+): ALDH2 (125082575), ALDH1B1 (125084014), 125084045, ALDH3A2 (125086830), 125088409, ALDH16A1 (125089050); aldehyde dehydrogenase family 9 member A1: ALDH9A1 (125086052); aldehyde dehydrogenase family 7 member A1: ALDH7A1 (125100356).
- Acetate <=> Acetyl-CoA. ATP + Acetate + CoA <=> AMP + Diphosphate + Acetyl-CoA (R00235, EC 6.2.1.1). Catalysed by acetyl-CoA synthetase: ACSS2 (125108374), ACSS1 (125108731).
- Propanoyl-CoA + Acetyl-CoA <=> 2-Methylacetoacetyl-CoA. Propanoyl-CoA + Acetyl-CoA <=> CoA + 2-Methylacetoacetyl-CoA (R00927, EC 2.3.1.16). Catalysed by acetyl-CoA acyltransferase 2: ACAA2; acetyl-CoA acyltransferase: HADHB; acetyl-CoA acyltransferase 1: ACAA1.
- cis-beta-D-Glucosyl-2-hydroxycinnamate <=> cis-2-Hydroxycinnamate. cis-beta-D-Glucosyl-2-hydroxycinnamate + H2O <=> cis-2-Hydroxycinnamate + D-Glucose (R04998, EC 3.2.1.21). Catalysed by beta-glucosidase: 125093589.
- Acetaldehyde <=> Acetate. Acetaldehyde + NADP+ + H2O <=> Acetate + NADPH + H+ (R00711, EC 1.2.1.5). Catalysed by aldehyde dehydrogenase (NAD(P)+): ALDH3B1 (125078799), 125080030, ALDH3A1 (125087504).
- Very-long-chain acyl-CoA + Malonyl-CoA <=> Very-long-chain 3-oxoacyl-CoA. Very-long-chain acyl-CoA + Malonyl-CoA <=> Very-long-chain 3-oxoacyl-CoA + CO2 + CoA (R10825, EC 2.3.1.199). Catalysed by elongation of very long chain fatty acids protein 6: ELOVL6 (125093284); elongation of very long chain fatty acids protein 2: ELOVL2 (125103144); elongation of very long chain fatty acids protein 5: ELOVL5 (125102103); elongation of very long chain fatty acids protein 1: ELOVL1 (125097972); elongation of very long chain fatty acids protein 3: ELOVL3 (125084496); elongation of very long chain fatty acids protein 4: ELOVL4 (125102784); elongation of very long chain fatty acids protein 7: ELOVL7 (125100858).
- Malonyl-CoA <=> Dodecanoyl-[acyl-carrier protein]. Malonyl-CoA + Acetyl-CoA <=> Dodecanoyl-[acyl-carrier protein] (R11671). Catalysed by [acyl-carrier-protein] S-malonyltransferase: MCAT.
- 4-Hydroxybenzoate + all-trans-Nonaprenyl diphosphate <=> 3-Nonaprenyl-4-hydroxybenzoate. all-trans-Nonaprenyl diphosphate + 4-Hydroxybenzoate <=> Diphosphate + 3-Nonaprenyl-4-hydroxybenzoate (R07273, EC 2.5.1.39). Catalysed by 4-hydroxybenzoate polyprenyltransferase: COQ2.
- (9Z,12Z,15Z)-Octadecatrienoic acid <=> Stearidonic acid. (9Z,12Z,15Z)-Octadecatrienoic acid + Reduced acceptor + Oxygen <=> Stearidonic acid + Acceptor + 2 H2O (R07861, EC 1.14.19.-). Catalysed by acyl-CoA 6-desaturase (Delta-6 desaturase): FADS2 (125078518).
- L-Aspartate <=> Oxaloacetate. L-Aspartate + 2-Oxoglutarate <=> Oxaloacetate + L-Glutamate (R00355, EC 2.6.1.1). Catalysed by aspartate aminotransferase, cytoplasmic: GOT1, GOT1L1; aspartate aminotransferase, mitochondrial: GOT2.
- Pyruvate <=> Phosphoenolpyruvate. ATP + Pyruvate <=> ADP + Phosphoenolpyruvate (R00200, EC 2.7.1.40). Catalysed by pyruvate kinase: PKM (125105357); pyruvate kinase isozymes R/L: PKLR (125086191).
